A KEGG organism pathway
Organism: Nitrosopumilus cobalaminigenes (Prokaryotes > Archaea > Nitrososphaerota > Nitrosopumilus)
Projected from a reference pathway through KEGG orthologs, so not all of it need apply to this organism.

Reactions:
Acetoacetyl-[acp] => (3R)-3-Hydroxybutanoyl-[acyl-carrier protein]. (3R)-3-Hydroxybutanoyl-[acyl-carrier protein] + NADP+ <=> Acetoacetyl-[acp] + NADPH + H+ (R04533, EC 1.1.1.100). Catalysed by 3-oxoacyl-[acyl-carrier protein] reductase: C5F47_00830.
3-Oxohexanoyl-[acp] => (3R)-3-Hydroxyhexanoyl-[acyl-carrier protein]. (3R)-3-Hydroxyhexanoyl-[acyl-carrier protein] + NADP+ <=> 3-Oxohexanoyl-[acp] + NADPH + H+ (R04953, EC 1.1.1.100). Catalysed by 3-oxoacyl-[acyl-carrier protein] reductase: C5F47_00830.
3-Oxooctanoyl-[acp] => (3R)-3-Hydroxyoctanoyl-[acyl-carrier protein]. (3R)-3-Hydroxyoctanoyl-[acyl-carrier protein] + NADP+ <=> 3-Oxooctanoyl-[acp] + NADPH + H+ (R04536, EC 1.1.1.100). Catalysed by 3-oxoacyl-[acyl-carrier protein] reductase: C5F47_00830.
3-Oxodecanoyl-[acp] => (3R)-3-Hydroxydecanoyl-[acyl-carrier protein]. (3R)-3-Hydroxydecanoyl-[acyl-carrier protein] + NADP+ <=> 3-Oxodecanoyl-[acp] + NADPH (R04534, EC 1.1.1.100). Catalysed by 3-oxoacyl-[acyl-carrier protein] reductase: C5F47_00830.
3-Oxododecanoyl-[acp] => (3R)-3-Hydroxydodecanoyl-[acyl-carrier protein]. (3R)-3-Hydroxydodecanoyl-[acyl-carrier protein] + NADP+ <=> 3-Oxododecanoyl-[acp] + NADPH + H+ (R04964, EC 1.1.1.100). Catalysed by 3-oxoacyl-[acyl-carrier protein] reductase: C5F47_00830.
3-Oxotetradecanoyl-[acp] => (3R)-3-Hydroxytetradecanoyl-[acyl-carrier protein]. (3R)-3-Hydroxytetradecanoyl-[acyl-carrier protein] + NADP+ <=> 3-Oxotetradecanoyl-[acp] + NADPH + H+ (R04566, EC 1.1.1.100). Catalysed by 3-oxoacyl-[acyl-carrier protein] reductase: C5F47_00830.
3-Oxohexadecanoyl-[acp] => (3R)-3-Hydroxypalmitoyl-[acyl-carrier protein]. (3R)-3-Hydroxypalmitoyl-[acyl-carrier protein] + NADP+ <=> 3-Oxohexadecanoyl-[acp] + NADPH + H+ (R04543, EC 1.1.1.100). Catalysed by 3-oxoacyl-[acyl-carrier protein] reductase: C5F47_00830.
3-Oxohexanoyl-CoA <=> Butanoyl-CoA + Acetyl-CoA. Acetyl-CoA + Butanoyl-CoA <=> CoA + 3-Oxohexanoyl-CoA (R01177, EC 2.3.1.9). Catalysed by acetyl-CoA C-acetyltransferase: C5F47_04660, C5F47_08550.
Acetoacetyl-CoA <=> Acetyl-CoA. 2 Acetyl-CoA <=> CoA + Acetoacetyl-CoA (R00238, EC 2.3.1.9). Catalysed by acetyl-CoA C-acetyltransferase: C5F47_04660, C5F47_08550.
3-Oxostearoyl-[acp] => (3R)-3-Hydroxyoctadecanoyl-[acyl-carrier protein]. 3-Oxostearoyl-[acp] + NADPH + H+ <=> (3R)-3-Hydroxyoctadecanoyl-[acyl-carrier protein] + NADP+ (R07763, EC 1.1.1.100). Catalysed by 3-oxoacyl-[acyl-carrier protein] reductase: C5F47_00830.

Name of this pathway: Fatty acid metabolism - Nitrosopumilus cobalaminigenes
KEGG pathway ncl01212
Class: Pathway map
